A KEGG organism pathway
Organism: Chlamydia trachomatis G/11074 (Prokaryotes > Bacteria > Chlamydiota > Chlamydia)
Projected from a reference pathway through KEGG orthologs, so not all of it need apply to this organism.

Reaction sequence 1 (genes listed for only part of it)
1) CO2 + D-Ribulose 1,5-bisphosphate => 3-Phospho-D-glycerate. Reaction R00024. No gene is listed for this step.
2) 3-Phospho-D-glycerate => 3-Phospho-D-glyceroyl phosphate. ATP + 3-Phospho-D-glycerate <=> ADP + 3-Phospho-D-glyceroyl phosphate (R01512, EC 2.7.2.3). Catalysed by phosphoglycerate kinase: pgk (G11074_03665).
3) 3-Phospho-D-glyceroyl phosphate => D-Glyceraldehyde 3-phosphate. D-Glyceraldehyde 3-phosphate + Orthophosphate + NAD+ <=> 3-Phospho-D-glyceroyl phosphate + NADH + H+ (R01061, EC 1.2.1.12). Catalysed by glyceraldehyde 3-phosphate dehydrogenase (phosphorylating): G11074_02660.
4) D-Glyceraldehyde 3-phosphate <=> Glycerone phosphate (R01015, EC 5.3.1.1). Catalysed by triosephosphate isomerase (TIM): tpiA (G11074_01680).
5) D-Glyceraldehyde 3-phosphate + Glycerone phosphate => D-Fructose 1,6-bisphosphate. D-Fructose 1,6-bisphosphate <=> Glycerone phosphate + D-Glyceraldehyde 3-phosphate (R01068, EC 4.1.2.13). Catalysed by fructose-bisphosphate aldolase, class I: G11074_01105.
6) D-Fructose 1,6-bisphosphate => D-Fructose 6-phosphate. Reaction R00762. No gene is listed for this step.
7) D-Fructose 6-phosphate + D-Glyceraldehyde 3-phosphate <=> D-Erythrose 4-phosphate + D-Xylulose 5-phosphate (R01067, EC 2.2.1.1). Catalysed by transketolase: G11074_03970.
8) D-Erythrose 4-phosphate + Glycerone phosphate => Sedoheptulose 1,7-bisphosphate. Sedoheptulose 1,7-bisphosphate <=> Glycerone phosphate + D-Erythrose 4-phosphate (R01829, EC 4.1.2.13). Catalysed by fructose-bisphosphate aldolase, class I: G11074_01105.
9) From the product of step 7: D-Erythrose 4-phosphate + D-Fructose 6-phosphate => Sedoheptulose 7-phosphate + D-Glyceraldehyde 3-phosphate. Sedoheptulose 7-phosphate + D-Glyceraldehyde 3-phosphate <=> D-Erythrose 4-phosphate + D-Fructose 6-phosphate (R08575, EC 2.2.1.2). Catalysed by transaldolase: G11074_01600.
10) From the product of step 8: Sedoheptulose 1,7-bisphosphate => Sedoheptulose 7-phosphate. Reaction R01845. No gene is listed for this step.
11) Sedoheptulose 7-phosphate + D-Glyceraldehyde 3-phosphate <=> D-Ribose 5-phosphate + D-Xylulose 5-phosphate (R01641, EC 2.2.1.1). Catalysed by transketolase: G11074_03970.
12) D-Ribose 5-phosphate <=> D-Ribulose 5-phosphate (R01056, EC 5.3.1.6). Catalysed by ribose 5-phosphate isomerase A: G11074_01095.
13) From the product of step 11: D-Xylulose 5-phosphate => D-Ribulose 5-phosphate. D-Ribulose 5-phosphate <=> D-Xylulose 5-phosphate (R01529, EC 5.1.3.1). Catalysed by ribulose-phosphate 3-epimerase: G11074_00625.
14) D-Ribulose 5-phosphate => D-Ribulose 1,5-bisphosphate. Reaction R01523. No gene is listed for this step.

Further reactions
Oxaloacetate => (S)-Malate. (S)-Malate + NAD+ <=> Oxaloacetate + NADH + H+ (R00342, EC 1.1.1.37). Catalysed by malate dehydrogenase: G11074_01945.

The pathway described above: Carbon fixation in photosynthetic organisms - Chlamydia trachomatis G/11074
KEGG pathway ctn00710
Class: Metabolism > Energy metabolism
